Lactobacillus fermentum strain DSM 20055 (Tjmoutinho/Lactobacillus): Porphyrin and chlorophyll metabolism
Organism: Limosilactobacillus fermentum
17 reactions and 4 genes.
The model file names no subsystems; reactions are grouped by the subsystem or pathway that their identifiers have in BiGG, VMH, KEGG or MetaCyc, so a group may be only a fragment of its pathway.

1. L-Glutamate:tRNA(Glu) ligase (AMP-forming) (rxn06937_c), EC 6.1.1.17, 6.1.1.24
   ATP + L-Glutamate + tRNA-Glu => PPi + AMP + H+ + L-Glutamyl-tRNA-Glu  (cytosol)
   Genes: 1613__SBML_DOT(SBML_DOT__peg_._1083

2. precorrin-8X methylmutase (rxn04052_c), EC 5.4.1.2, 5.4.99.60
   2 H+ + Cobalt-precorrin 8 <=> Cobyrinate  (cytosol)
   Genes: 1613__SBML_DOT(SBML_DOT__peg_._15

3. Precorrin 8X 11,12-methylmutase (rxn03512_c), EC 5.4.1.2, 5.4.99.61
   3 H+ + Precorrin 8 <=> Hydrogenobyrinate  (cytosol)
   Genes: 1613__SBML_DOT(SBML_DOT__peg_._15

4. protoheme ferro-lyase (protoporphyrin-forming) (rxn00224_c), EC 4.99.1.1
   Heme + 2 H+ => Protoporphyrin + Fe2+  (cytosol)

5. Protoporphyrinogen-IX:oxygen oxidoreductase (rxn02304_c), EC 1.3.3.4
   6 H2O + 2 Protoporphyrin => 3 O2 + 2 ProtoporphyrinogenIX  (cytosol)

6. Coproporphyrinogen:oxygen oxidoreductase(decarboxylating) (rxn02303_c), EC 1.3.3.3
   2 H2O + 2 CO2 + ProtoporphyrinogenIX => O2 + 2 H+ + CoproporphyrinogenIII  (cytosol)

7. Uroporphyrinogen-III carboxy-lyase (rxn02288_c), EC 4.1.1.37
   4 CO2 + CoproporphyrinogenIII => 4 H+ + UroporphyrinogenIII  (cytosol)

8. S-Adenosyl-L-methionine:uroporphyrin-III C-methyltransferase (rxn02287_c), EC 2.1.1.107
   2 S-Adenosyl-L-methionine + UroporphyrinogenIII => 2 S-Adenosyl-homocysteine + H+ + Precorrin 2  (cytosol)

9. S-Adenosyl-L-methionine:uroporphyrin-III C-methyltransferase (rxn02774_c), EC 1.3.1.76
   NAD + Precorrin 2 => NADH + 2 H+ + Sirohydrochlorin  (cytosol)

10. S-Adenosyl-L-methionine:uroporphyrin-III C-methyltransferase (rxn02056_c), EC 4.99.1.4
   Sirohydrochlorin + Fe2+ => 2 H+ + Siroheme  (cytosol)

11. ATP:cobinamide Cobeta-adenosyltransferase (rxn05029_c), EC 2.5.1.17
   ATP + H+ + Cobinamide => Triphosphate + Adenosyl cobinamide  (cytosol)

12. Adenosyl cobinamide kinase (rxn03536_c), EC 2.7.1.156
   ATP + Adenosyl cobinamide <=> ADP + H+ + Adenosyl cobinamide phosphate  (cytosol)
   Genes: 1613__SBML_DOT(SBML_DOT__peg_._1508

13. rxn04413 (rxn04413_c), EC 2.7.1.156
   GTP + Adenosyl cobinamide <=> GDP + H+ + Adenosyl cobinamide phosphate  (cytosol)
   Genes: 1613__SBML_DOT(SBML_DOT__peg_._1508

14. Adenosyl cobinamide phosphate guanyltransferase (rxn03537_c), EC 2.7.7.62
   GTP + Adenosyl cobinamide phosphate => PPi + H+ + Adenosylcobinamide-GDP  (cytosol)

15. Adenosylcobalamin 5'-phosphate synthase (rxn03538_c), EC 2.7.8.26
   alpha-Ribazole + Adenosylcobinamide-GDP => H+ + GMP + Calomide  (cytosol)

16. Nicotinate-nucleotide:dimethylbenzimidazole phospho-D-ribosyltransferase (rxn02897_c), EC 2.4.2.21
   Nicotinate ribonucleotide + Dimethylbenzimidazole => H+ + Niacin + alpha-Ribazole 5'-phosphate  (cytosol)

17. alpha-ribazole 5-phosphate phosphatase (rxn03150_c), EC 3.1.3.73
   H2O + alpha-Ribazole 5'-phosphate => Phosphate + alpha-Ribazole  (cytosol)

Genes: 1613__SBML_DOT, SBML_DOT__peg_._1083, SBML_DOT__peg_._1508, SBML_DOT__peg_._15